Pathway: Metabolic pathways - Staphylococcus pettenkoferi (part 3 of 6)
KEGG pathway spet01100
Organism: Staphylococcus pettenkoferi (Prokaryotes > Bacteria > Bacilli > Staphylococcus)
Projected from a reference pathway through KEGG orthologs, so not all of it need apply to this organism.

## Proline metabolism (module M00972, complete in this genome)
(3) (S)-1-Pyrroline-5-carboxylate <=> L-Proline. L-Proline + NAD+ <=> (S)-1-Pyrroline-5-carboxylate + NADH + H+ (R01248, EC 1.5.1.2). Catalysed by pyrroline-5-carboxylate reductase: proC (CEP67_02020). Alternatively: L-Proline + NADP+ <=> (S)-1-Pyrroline-5-carboxylate + NADPH + H+ (R01251, EC 1.5.1.2). Catalysed by pyrroline-5-carboxylate reductase: proC.
(4) L-Proline <=> (S)-1-Pyrroline-5-carboxylate. L-Proline + Quinone <=> (S)-1-Pyrroline-5-carboxylate + Hydroquinone (R01253, EC 1.5.5.2). Catalysed by proline dehydrogenase: CEP67_03260.

## Thiamine salvage pathway, HMP/HET => TMP (module M00899, complete in this genome)
(1) 5-(2-Hydroxyethyl)-4-methylthiazole <=> 4-Methyl-5-(2-phosphooxyethyl)thiazole. ATP + 5-(2-Hydroxyethyl)-4-methylthiazole <=> ADP + 4-Methyl-5-(2-phosphooxyethyl)thiazole (R04448, EC 2.7.1.50). Catalysed by hydroxyethylthiazole kinase: CEP67_04445.
(2) New starting compound: 4-Amino-5-hydroxymethyl-2-methylpyrimidine <=> 4-Amino-2-methyl-5-(phosphooxymethyl)pyrimidine. ATP + 4-Amino-5-hydroxymethyl-2-methylpyrimidine <=> ADP + 4-Amino-2-methyl-5-(phosphooxymethyl)pyrimidine (R03471, EC 2.7.1.49). Catalysed by hydroxymethylpyrimidine/phosphomethylpyrimidine kinase: thiD (CEP67_04450).
(3) 4-Amino-2-methyl-5-(phosphooxymethyl)pyrimidine <=> 4-Amino-5-hydroxymethyl-2-methylpyrimidine diphosphate. ATP + 4-Amino-2-methyl-5-(phosphooxymethyl)pyrimidine <=> ADP + 4-Amino-5-hydroxymethyl-2-methylpyrimidine diphosphate (R04509, EC 2.7.4.7). Catalysed by hydroxymethylpyrimidine/phosphomethylpyrimidine kinase: thiD.
(4) 4-Amino-5-hydroxymethyl-2-methylpyrimidine diphosphate + 4-Methyl-5-(2-phosphooxyethyl)thiazole <=> Thiamin monophosphate. 4-Amino-5-hydroxymethyl-2-methylpyrimidine diphosphate + 4-Methyl-5-(2-phosphooxyethyl)thiazole <=> Diphosphate + Thiamin monophosphate (R03223, EC 2.5.1.3). Catalysed by thiamine-phosphate pyrophosphorylase: CEP67_04440.

## C10-C20 isoprenoid biosynthesis, bacteria (module M00364, complete in this genome)
(1) Dimethylallyl diphosphate + Isopentenyl diphosphate <=> Geranyl diphosphate. Dimethylallyl diphosphate + Isopentenyl diphosphate <=> Diphosphate + Geranyl diphosphate (R01658, EC 2.5.1.1). Catalysed by geranylgeranyl diphosphate synthase, type II: CEP67_02090.
(2) Geranyl diphosphate + Isopentenyl diphosphate <=> trans,trans-Farnesyl diphosphate. Geranyl diphosphate + Isopentenyl diphosphate <=> Diphosphate + trans,trans-Farnesyl diphosphate (R02003, EC 2.5.1.10). Catalysed by geranylgeranyl diphosphate synthase, type II: CEP67_02090.
(3) trans,trans-Farnesyl diphosphate + Isopentenyl diphosphate <=> Geranylgeranyl diphosphate. trans,trans-Farnesyl diphosphate + Isopentenyl diphosphate <=> Diphosphate + Geranylgeranyl diphosphate (R02061, EC 2.5.1.29). Catalysed by geranylgeranyl diphosphate synthase, type II: CEP67_02090.

## UDP-Glc biosynthesis, Glc => UDP-Glc (module M00549, complete in this genome)
(1) alpha-D-Glucose <=> alpha-D-Glucose 6-phosphate. Reaction R01786 (CEP67_02210), as in step 1 of module M00001.
(2) alpha-D-Glucose 6-phosphate <=> D-Glucose 1-phosphate. D-Glucose 1-phosphate <=> alpha-D-Glucose 6-phosphate (R00959, EC 5.4.2.2). Catalysed by phosphoglucomutase: CEP67_00115.
(3) D-Glucose 1-phosphate <=> UDP-glucose. UTP + D-Glucose 1-phosphate <=> Diphosphate + UDP-glucose (R00289, EC 2.7.7.9). Catalysed by UTP--glucose-1-phosphate uridylyltransferase: galU (CEP67_06475).

## Betaine biosynthesis, choline => betaine (module M00555, complete in this genome)
(1) Choline <=> Betaine aldehyde. Choline + Acceptor <=> Betaine aldehyde + Reduced acceptor (R01025, EC 1.1.99.1). Catalysed by choline dehydrogenase: betA (CEP67_07120).
(2) Betaine aldehyde <=> Betaine. Betaine aldehyde + NAD+ + H2O <=> Betaine + NADH + 2 H+ (R02565, EC 1.2.1.8). Catalysed by betaine-aldehyde dehydrogenase: betB (CEP67_07125). Alternatively: Betaine aldehyde + NADP+ + H2O <=> Betaine + NADPH + 2 H+ (R02566, EC 1.2.1.8). Catalysed by betaine-aldehyde dehydrogenase: betB.

## Pentose phosphate pathway, archaea, fructose-6P => ribose-5P (module M00580, complete in this genome)
(1) D-Fructose 6-phosphate <=> D-arabino-Hex-3-ulose 6-phosphate. D-arabino-Hex-3-ulose 6-phosphate <=> D-Fructose 6-phosphate (R05339, EC 5.3.1.27). Catalysed by 6-phospho-3-hexuloisomerase: hxlB (CEP67_09870).
(2) D-arabino-Hex-3-ulose 6-phosphate <=> D-Ribulose 5-phosphate. D-Ribulose 5-phosphate + Formaldehyde <=> D-arabino-Hex-3-ulose 6-phosphate (R05338, EC 4.1.2.43). Catalysed by 3-hexulose-6-phosphate synthase: hxlA (CEP67_09865).
(3) D-Ribulose 5-phosphate <=> D-Ribose 5-phosphate. Reaction R01056 (CEP67_05595), as in step 5 of module M00004.

## Pyruvate oxidation, pyruvate => acetyl-CoA (module M00307, complete in this genome)
(1) Pyruvate + Thiamin diphosphate => 2-(alpha-Hydroxyethyl)thiamine diphosphate. Pyruvate + Thiamin diphosphate <=> 2-(alpha-Hydroxyethyl)thiamine diphosphate + CO2 (R00014, EC 1.2.4.1, 2.2.1.6). Catalysed by pyruvate dehydrogenase E1 component subunit alpha: pdhA (CEP67_00300); pyruvate dehydrogenase E1 component subunit beta: CEP67_00305; acetolactate synthase I/II/III large subunit: ilvB; acetolactate synthase I/III small subunit: ilvN.
(2) 2-(alpha-Hydroxyethyl)thiamine diphosphate + Enzyme N6-(lipoyl)lysine <=> [Dihydrolipoyllysine-residue acetyltransferase] S-acetyldihydrolipoyllysine + Thiamin diphosphate (R03270, EC 1.2.4.1). Catalysed by pyruvate dehydrogenase E1 component subunit alpha: pdhA; pyruvate dehydrogenase E1 component subunit beta: CEP67_00305.
(3) [Dihydrolipoyllysine-residue acetyltransferase] S-acetyldihydrolipoyllysine => Acetyl-CoA + Enzyme N6-(dihydrolipoyl)lysine. Acetyl-CoA + Enzyme N6-(dihydrolipoyl)lysine <=> CoA + [Dihydrolipoyllysine-residue acetyltransferase] S-acetyldihydrolipoyllysine (R02569, EC 2.3.1.12). Catalysed by pyruvate dehydrogenase E2 component (dihydrolipoyllysine-residue acetyltransferase): CEP67_00310.
Alternative to steps 1-3: Pyruvate <=> Acetyl-CoA. Pyruvate + CoA + NAD+ <=> Acetyl-CoA + CO2 + NADH + H+ (R00209, EC 1.2.1.104). Catalysed by pyruvate dehydrogenase E1 component subunit alpha: pdhA; pyruvate dehydrogenase E1 component subunit beta: CEP67_00305; dihydrolipoyl dehydrogenase: lpdA; pyruvate dehydrogenase E2 component (dihydrolipoyllysine-residue acetyltransferase): CEP67_00310. Alternatively: 2 Reduced ferredoxin + Acetyl-CoA + CO2 + 2 H+ <=> 2 Oxidized ferredoxin + Pyruvate + CoA (R01196, EC 1.2.7.11). Catalysed by 2-oxoglutarate/2-oxoacid ferredoxin oxidoreductase subunit alpha: CEP67_01130; 2-oxoglutarate/2-oxoacid ferredoxin oxidoreductase subunit beta: CEP67_01135.
(4) Enzyme N6-(dihydrolipoyl)lysine <=> Enzyme N6-(lipoyl)lysine. Reaction R07618 (lpdA), as in step 6 of module M00009.

## Arginine biosynthesis, ornithine => arginine (module M00844, complete in this genome)
(1) Carbamoyl phosphate + L-Ornithine <=> L-Citrulline. Carbamoyl phosphate + L-Ornithine <=> Orthophosphate + L-Citrulline (R01398, EC 2.1.3.3). Catalysed by ornithine carbamoyltransferase: argF (CEP67_11650).
(2) L-Citrulline + L-Aspartate <=> N-(L-Arginino)succinate. ATP + L-Citrulline + L-Aspartate <=> AMP + Diphosphate + N-(L-Arginino)succinate (R01954, EC 6.3.4.5). Catalysed by argininosuccinate synthase: CEP67_11660.
(3) N-(L-Arginino)succinate <=> L-Arginine + Fumarate. N-(L-Arginino)succinate <=> Fumarate + L-Arginine (R01086, EC 4.3.2.1). Catalysed by argininosuccinate lyase: argH (CEP67_11655).

## Staphyloferrin A biosynthesis, L-ornithine => staphyloferrin A (module M00876, complete in this genome)
(1) L-Ornithine <=> D-Ornithine (R00672, EC 5.1.1.12). Catalysed by ornithine racemase: CEP67_04910.
(2) D-Ornithine + Citrate <=> N5-Citryl-D-ornithine. D-Ornithine + Citrate + ATP <=> N5-Citryl-D-ornithine + AMP + Diphosphate (R12353, EC 6.3.2.58). Catalysed by D-ornithine---citrate ligase: CEP67_04920, CEP67_08220.
(3) N5-Citryl-D-ornithine + Citrate <=> Staphyloferrin A. N5-Citryl-D-ornithine + Citrate + ATP <=> Staphyloferrin A + AMP + Diphosphate (R12354, EC 6.3.2.57). Catalysed by staphyloferrin A synthase: CEP67_04915.

## Lipoic acid biosynthesis, animals and bacteria, octanoyl-ACP => dihydrolipoyl-H => dihydrolipoyl-E2 (module M00883, complete in this genome)
(1) Octanoyl-[acp] <=> [Glycine cleavage system H]-N6-octanoyl-L-lysine. Octanoyl-[acp] + Glycine cleavage system H <=> [Glycine cleavage system H]-N6-octanoyl-L-lysine + Acyl-carrier protein (R12428, EC 2.3.1.181). Catalysed by lipoyl(octanoyl) transferase: CEP67_02140.
(2) [Glycine cleavage system H]-N6-octanoyl-L-lysine <=> Dihydrolipoylprotein. [Glycine cleavage system H]-N6-octanoyl-L-lysine + [Fe-S] cluster scaffold protein carrying a [4Fe-4S]2+ cluster + 2 S-Adenosyl-L-methionine + 2 Reduced [2Fe-2S] ferredoxin + 8 H+ <=> Dihydrolipoylprotein + [Fe-S] cluster scaffold protein + 2 Hydrogen sulfide + 4 Fe2+ + 2 L-Methionine + 2 5'-Deoxyadenosine + 2 Oxidized [2Fe-2S] ferredoxin (R12424, EC 2.8.1.8). Catalysed by lipoyl synthase: lipA (CEP67_11495).
(3) Dihydrolipoylprotein <=> Enzyme N6-(dihydrolipoyl)lysine. Dihydrolipoylprotein + Lipoyl-carrier protein E2 <=> Glycine cleavage system H + Enzyme N6-(dihydrolipoyl)lysine (R12432, EC 2.3.1.204). Catalysed by lipoyl-[GcvH]:protein N-lipoyltransferase: CEP67_09950.

## Cysteine biosynthesis, serine => cysteine (module M00021, complete in this genome)
(1) L-Serine <=> O-Acetyl-L-serine. L-Serine + Acetyl-CoA <=> O-Acetyl-L-serine + CoA (R00586, EC 2.3.1.30). Catalysed by serine O-acetyltransferase: cysE (CEP67_09485).
(2) O-Acetyl-L-serine + Hydrogen sulfide <=> L-Cysteine. O-Acetyl-L-serine + Hydrogen sulfide <=> L-Cysteine + Acetate (R00897, EC 2.5.1.47). Catalysed by cysteine synthase: cysK (CEP67_09325).

## Phosphate acetyltransferase-acetate kinase pathway, acetyl-CoA => acetate (module M00579, complete in this genome)
(1) Acetyl-CoA <=> Acetyl phosphate. Acetyl-CoA + Orthophosphate <=> CoA + Acetyl phosphate (R00230, EC 2.3.1.8). Catalysed by phosphate acetyltransferase: pta (CEP67_09945).
(2) Acetyl phosphate <=> Acetate. ATP + Acetate <=> ADP + Acetyl phosphate (R00315, EC 2.7.2.1). Catalysed by acetate kinase: CEP67_03015.

## Tetrahydrofolate biosynthesis, GTP => THF (module M00126, partly present)
(1) GTP <=> Formamidopyrimidine nucleoside triphosphate. Reaction R00428 (CEP67_09850), as in step 1 of module M00988.
(2) Formamidopyrimidine nucleoside triphosphate <=> 2,5-Diaminopyrimidine nucleoside triphosphate. Reaction R05046 (CEP67_09850), as in step 2 of module M00988.
(3) 2,5-Diaminopyrimidine nucleoside triphosphate <=> 2,5-Diamino-6-(5'-triphosphoryl-3',4'-trihydroxy-2'-oxopentyl)-amino-4-oxopyrimidine. Reaction R05048 (CEP67_09850), as in step 3 of module M00988.
(4) 2,5-Diamino-6-(5'-triphosphoryl-3',4'-trihydroxy-2'-oxopentyl)-amino-4-oxopyrimidine <=> 7,8-Dihydroneopterin 3'-triphosphate. Reaction R04639 (CEP67_09850), as in step 4 of module M00988.
(5) 7,8-Dihydroneopterin 3'-triphosphate <=> Dihydroneopterin phosphate. Reaction R04638. No gene is listed for this step.
(6) Dihydroneopterin phosphate <=> 7,8-Dihydroneopterin. Reaction R04621. No gene is listed for this step.
(7) 7,8-Dihydroneopterin <=> 6-(Hydroxymethyl)-7,8-dihydropterin. 7,8-Dihydroneopterin <=> Glycolaldehyde + 6-(Hydroxymethyl)-7,8-dihydropterin (R03504, EC 4.1.2.25). Catalysed by 7,8-dihydroneopterin aldolase/epimerase/oxygenase: folB (CEP67_09335).
(8) 6-(Hydroxymethyl)-7,8-dihydropterin <=> 6-Hydroxymethyl-7,8-dihydropterin diphosphate. ATP + 6-(Hydroxymethyl)-7,8-dihydropterin <=> AMP + 6-Hydroxymethyl-7,8-dihydropterin diphosphate (R03503, EC 2.7.6.3). Catalysed by 2-amino-4-hydroxy-6-hydroxymethyldihydropteridine diphosphokinase: folK (CEP67_09340).
(9) From the product of step 7: 6-(Hydroxymethyl)-7,8-dihydropterin <=> Dihydropteroate. 6-(Hydroxymethyl)-7,8-dihydropterin + 4-Aminobenzoate <=> Dihydropteroate + H2O (R03066, EC 2.5.1.15). Catalysed by dihydropteroate synthase: folP (CEP67_09330).
(10) From the product of step 8: 6-Hydroxymethyl-7,8-dihydropterin diphosphate <=> Dihydropteroate. 6-Hydroxymethyl-7,8-dihydropterin diphosphate + 4-Aminobenzoate <=> Diphosphate + Dihydropteroate (R03067, EC 2.5.1.15). Catalysed by dihydropteroate synthase: folP.
(11) Dihydropteroate <=> Dihydrofolate. ATP + Dihydropteroate + L-Glutamate <=> ADP + Orthophosphate + Dihydrofolate (R02237, EC 6.3.2.12, 6.3.2.17). Catalysed by dihydrofolate synthase / folylpolyglutamate synthase: CEP67_02785.
(12) Dihydrofolate <=> Tetrahydrofolate. Tetrahydrofolate + NAD+ <=> Dihydrofolate + NADH + H+ (R00936, EC 1.5.1.3). Catalysed by dihydrofolate reductase: CEP67_01715. Alternatively: Tetrahydrofolate + NADP+ <=> Dihydrofolate + NADPH + H+ (R00939, EC 1.5.1.3). Catalysed by dihydrofolate reductase: CEP67_01715.

## Heme biosynthesis, plants and bacteria, glutamate => heme (module M00121, partly present)
(1) L-Glutamate <=> L-Glutamyl-tRNA(Glu). tRNA(Glu) + L-Glutamate + ATP <=> L-Glutamyl-tRNA(Glu) + Diphosphate + AMP (R05578, EC 6.1.1.24). Catalysed by nondiscriminating glutamyl-tRNA synthetase: CEP67_09480.
(2) L-Glutamyl-tRNA(Glu) <=> (S)-4-Amino-5-oxopentanoate. Reaction R04109 (CEP67_02830), as in step 1 of module M00926.
(3) (S)-4-Amino-5-oxopentanoate <=> 5-Aminolevulinate. Reaction R02272 (hemL, CEP67_03755), as in step 2 of module M00926.
(4) 5-Aminolevulinate <=> Porphobilinogen. Reaction R00036 (CEP67_02810), as in step 3 of module M00926.
(5) Porphobilinogen <=> Hydroxymethylbilane. Reaction R00084 (CEP67_02820), as in step 4 of module M00926.
(6) Hydroxymethylbilane <=> Uroporphyrinogen III. Reaction R03165 (CEP67_02815), as in step 5 of module M00926.
(7) Uroporphyrinogen III <=> Coproporphyrinogen III. Reaction R03197 (CEP67_03465), as in step 6 of module M00926.
(8) Coproporphyrinogen III <=> Protoporphyrinogen IX. Reaction R03220 or R06895. No gene is listed for this step.
(9) Protoporphyrinogen IX <=> Protoporphyrin. Protoporphyrinogen IX + 3 Oxygen <=> Protoporphyrin + 3 Hydrogen peroxide (R03222, EC 1.3.3.4). Catalysed by protoporphyrinogen/coproporphyrinogen III oxidase: CEP67_03455.
(10) Protoporphyrin <=> Heme. Protoporphyrin + Fe2+ <=> Heme + 2 H+ (R00310, EC 4.98.1.1). Catalysed by protoporphyrin/coproporphyrin ferrochelatase: hemH.

## Lysine biosynthesis, acetyl-DAP pathway, aspartate => lysine (module M00525, partly present)
(1) L-Aspartate <=> 4-Phospho-L-aspartate. Reaction R00480 (CEP67_01275), as in step 1 of module M00017.
(2) 4-Phospho-L-aspartate <=> L-Aspartate 4-semialdehyde. Reaction R02291 (CEP67_01560), as in step 2 of module M00017.
(3) L-Aspartate 4-semialdehyde <=> (2S,4S)-4-Hydroxy-2,3,4,5-tetrahydrodipicolinate. L-Aspartate 4-semialdehyde + Pyruvate <=> (2S,4S)-4-Hydroxy-2,3,4,5-tetrahydrodipicolinate + H2O (R10147, EC 4.3.3.7). Catalysed by 4-hydroxy-tetrahydrodipicolinate synthase: CEP67_01565.
(4) (2S,4S)-4-Hydroxy-2,3,4,5-tetrahydrodipicolinate <=> 2,3,4,5-Tetrahydrodipicolinate. 2,3,4,5-Tetrahydrodipicolinate + NAD+ + H2O <=> (2S,4S)-4-Hydroxy-2,3,4,5-tetrahydrodipicolinate + NADH + H+ (R04198, EC 1.17.1.8). Catalysed by 4-hydroxy-tetrahydrodipicolinate reductase: CEP67_01570. Alternatively: 2,3,4,5-Tetrahydrodipicolinate + NADP+ + H2O <=> (2S,4S)-4-Hydroxy-2,3,4,5-tetrahydrodipicolinate + NADPH + H+ (R04199, EC 1.17.1.8). Catalysed by 4-hydroxy-tetrahydrodipicolinate reductase: CEP67_01570.
(5) 2,3,4,5-Tetrahydrodipicolinate <=> N-Acetyl-L-2-amino-6-oxopimelate. 2,3,4,5-Tetrahydrodipicolinate + Acetyl-CoA + H2O <=> N-Acetyl-L-2-amino-6-oxopimelate + CoA (R04364, EC 2.3.1.89). Catalysed by tetrahydrodipicolinate N-acetyltransferase: dapD (CEP67_01575).
(6) N-Acetyl-L-2-amino-6-oxopimelate <=> N6-Acetyl-LL-2,6-diaminoheptanedioate. N6-Acetyl-LL-2,6-diaminoheptanedioate + 2-Oxoglutarate <=> N-Acetyl-L-2-amino-6-oxopimelate + L-Glutamate (R04467, EC 2.6.1.-). Catalysed by aminotransferase: CEP67_00060.
(7) N6-Acetyl-LL-2,6-diaminoheptanedioate <=> LL-2,6-Diaminoheptanedioate. Reaction R02733. No gene is listed for this step.
(8) LL-2,6-Diaminoheptanedioate <=> meso-2,6-Diaminoheptanedioate. Reaction R02735. No gene is listed for this step.
(9) meso-2,6-Diaminoheptanedioate <=> L-Lysine. meso-2,6-Diaminoheptanedioate <=> L-Lysine + CO2 (R00451, EC 4.1.1.20). Catalysed by diaminopimelate decarboxylase: lysA (CEP67_01590).

## Pimeloyl-ACP biosynthesis, BioC-BioH pathway, malonyl-ACP => pimeloyl-ACP (module M00572, partly present)
(1) Malonyl-[acyl-carrier protein] <=> Malonyl-[acp] methyl ester. Reaction R09543. No gene is listed for this step.
(2) Malonyl-[acp] methyl ester <=> 3-Ketoglutaryl-[acp] methyl ester. Malonyl-[acp] methyl ester + Malonyl-[acyl-carrier protein] <=> 3-Ketoglutaryl-[acp] methyl ester + CO2 + Acyl-carrier protein (R10115, EC 2.3.1.179). Catalysed by 3-oxoacyl-[acyl-carrier-protein] synthase II: fabF.
(3) 3-Ketoglutaryl-[acp] methyl ester <=> 3-Hydroxyglutaryl-[acp] methyl ester. 3-Ketoglutaryl-[acp] methyl ester + NADPH + H+ <=> 3-Hydroxyglutaryl-[acp] methyl ester + NADP+ (R10116, EC 1.1.1.100). Catalysed by 3-oxoacyl-[acyl-carrier protein] reductase: CEP67_00840, CEP67_01085, CEP67_07645, CEP67_07900.
(4) 3-Hydroxyglutaryl-[acp] methyl ester <=> Enoylglutaryl-[acp] methyl ester. 3-Hydroxyglutaryl-[acp] methyl ester <=> Enoylglutaryl-[acp] methyl ester + H2O (R10117, EC 4.2.1.59). Catalysed by 3-hydroxyacyl-[acyl-carrier-protein] dehydratase: fabZ.
(5) Enoylglutaryl-[acp] methyl ester <=> Glutaryl-[acp] methyl ester. Enoylglutaryl-[acp] methyl ester + NADPH + H+ <=> Glutaryl-[acp] methyl ester + NADP+ (R10118, EC 1.3.1.10). Catalysed by enoyl-[acyl-carrier protein] reductase I: fabI.
(6) Glutaryl-[acp] methyl ester <=> 3-Ketopimeloyl-[acp] methyl ester. Glutaryl-[acp] methyl ester + Malonyl-[acyl-carrier protein] <=> 3-Ketopimeloyl-[acp] methyl ester + CO2 + Acyl-carrier protein (R10119, EC 2.3.1.179). Catalysed by 3-oxoacyl-[acyl-carrier-protein] synthase II: fabF.
(7) 3-Ketopimeloyl-[acp] methyl ester <=> 3-Hydroxypimeloyl-[acp] methyl ester. 3-Ketopimeloyl-[acp] methyl ester + NADPH + H+ <=> 3-Hydroxypimeloyl-[acp] methyl ester + NADP+ (R10120, EC 1.1.1.100). Catalysed by 3-oxoacyl-[acyl-carrier protein] reductase: CEP67_00840, CEP67_01085, CEP67_07645, CEP67_07900.
(8) 3-Hydroxypimeloyl-[acp] methyl ester <=> Enoylpimeloyl-[acp] methyl ester. 3-Hydroxypimeloyl-[acp] methyl ester <=> Enoylpimeloyl-[acp] methyl ester + H2O (R10121, EC 4.2.1.59). Catalysed by 3-hydroxyacyl-[acyl-carrier-protein] dehydratase: fabZ.
(9) Enoylpimeloyl-[acp] methyl ester <=> Pimeloyl-[acyl-carrier protein] methyl ester. Enoylpimeloyl-[acp] methyl ester + NADPH + H+ <=> Pimeloyl-[acyl-carrier protein] methyl ester + NADP+ (R10122, EC 1.3.1.10). Catalysed by enoyl-[acyl-carrier protein] reductase I: fabI.
(10) Pimeloyl-[acyl-carrier protein] methyl ester <=> Pimeloyl-[acyl-carrier protein]. Reaction R09725. No gene is listed for this step.

## Thiamine biosynthesis, prokaryotes, AIR (+ DXP/glycine) => TMP/TPP (module M00895, partly present)
(1) Sulfur-carrier protein <=> Adenylyl-[sulfur-carrier protein]. Sulfur-carrier protein + ATP <=> Adenylyl-[sulfur-carrier protein] + Diphosphate (R07459, EC 2.7.7.73). Catalysed by sulfur carrier protein ThiS adenylyltransferase: CEP67_07430.
(2) Adenylyl-[sulfur-carrier protein] <=> Thiocarboxy-[sulfur-carrier protein]. [Enzyme]-S-sulfanylcysteine + Adenylyl-[sulfur-carrier protein] + Reduced acceptor <=> AMP + Thiocarboxy-[sulfur-carrier protein] + [Enzyme]-cysteine + Acceptor (R07461, EC 2.8.1.4). Catalysed by tRNA uracil 4-sulfurtransferase: CEP67_03040.
(3) New starting compound: Glycine <=> Iminoglycine. Glycine + Oxygen <=> Iminoglycine + Hydrogen peroxide (R07463, EC 1.4.3.19). Catalysed by glycine oxidase: thiO (CEP67_07445).
(4) 1-Deoxy-D-xylulose 5-phosphate + Iminoglycine + Thiocarboxy-[sulfur-carrier protein] <=> 2-[(2R,5Z)-2-Carboxy-4-methylthiazol-5(2H)-ylidene]ethyl phosphate. 1-Deoxy-D-xylulose 5-phosphate + Iminoglycine + Thiocarboxy-[sulfur-carrier protein] <=> 2-[(2R,5Z)-2-Carboxy-4-methylthiazol-5(2H)-ylidene]ethyl phosphate + Sulfur-carrier protein + 2 H2O (R10247, EC 2.8.1.10). Catalysed by thiazole synthase: CEP67_07435.
(5) 2-[(2R,5Z)-2-Carboxy-4-methylthiazol-5(2H)-ylidene]ethyl phosphate <=> 2-(2-Carboxy-4-methylthiazol-5-yl)ethyl phosphate (R09977, EC 5.3.99.10). Catalysed by thiazole tautomerase (transcriptional regulator TenI): CEP67_07450.
(6) New starting compound: Aminoimidazole ribotide <=> 4-Amino-2-methyl-5-(phosphooxymethyl)pyrimidine. Aminoimidazole ribotide + S-Adenosyl-L-methionine <=> 4-Amino-2-methyl-5-(phosphooxymethyl)pyrimidine + 5'-Deoxyadenosine + L-Methionine + Formate + CO (R03472, EC 4.1.99.17). Catalysed by phosphomethylpyrimidine synthase: CEP67_09695.
(7) 4-Amino-2-methyl-5-(phosphooxymethyl)pyrimidine <=> 4-Amino-5-hydroxymethyl-2-methylpyrimidine diphosphate. Reaction R04509 (thiD), as in step 3 of module M00899.
(8) 4-Amino-5-hydroxymethyl-2-methylpyrimidine diphosphate + 2-(2-Carboxy-4-methylthiazol-5-yl)ethyl phosphate <=> Thiamin monophosphate. 4-Amino-5-hydroxymethyl-2-methylpyrimidine diphosphate + 2-(2-Carboxy-4-methylthiazol-5-yl)ethyl phosphate <=> Thiamin monophosphate + Diphosphate + CO2 (R10712, EC 2.5.1.3). Catalysed by thiamine-phosphate pyrophosphorylase: CEP67_04440.
(9) Thiamin monophosphate <=> Thiamin diphosphate. Reaction R00617. No gene is listed for this step.

## Siroheme biosynthesis, glutamyl-tRNA => siroheme (module M00846, partly present)
(1) L-Glutamyl-tRNA(Glu) <=> (S)-4-Amino-5-oxopentanoate. Reaction R04109 (CEP67_02830), as in step 1 of module M00926.
(2) (S)-4-Amino-5-oxopentanoate <=> 5-Aminolevulinate. Reaction R02272 (hemL, CEP67_03755), as in step 2 of module M00926.
(3) 5-Aminolevulinate <=> Porphobilinogen. Reaction R00036 (CEP67_02810), as in step 3 of module M00926.
(4) Porphobilinogen <=> Hydroxymethylbilane. Reaction R00084 (CEP67_02820), as in step 4 of module M00926.
(5) Hydroxymethylbilane <=> Uroporphyrinogen III. Reaction R03165 (CEP67_02815), as in step 5 of module M00926.
(6) Uroporphyrinogen III <=> Precorrin 2. 2 S-Adenosyl-L-methionine + Uroporphyrinogen III <=> 2 S-Adenosyl-L-homocysteine + Precorrin 2 (R03194, EC 2.1.1.107). Catalysed by uroporphyrin-III C-methyltransferase: cobA (CEP67_06035), cobA (CEP67_07505).
(7) Precorrin 2 <=> Sirohydrochlorin. Precorrin 2 + NAD+ <=> Sirohydrochlorin + NADH + H+ (R03947, EC 1.3.1.76). Catalysed by precorrin-2 dehydrogenase: CEP67_07500.
(8) Sirohydrochlorin <=> Siroheme. Reaction R02864. No gene is listed for this step.

## De novo pyrimidine biosynthesis, glutamine (+ PRPP) => UMP (module M00051, partly present)
(1) L-Glutamine <=> Carbamoyl phosphate. 2 ATP + L-Glutamine + HCO3- + H2O <=> 2 ADP + Orthophosphate + L-Glutamate + Carbamoyl phosphate (R00575, EC 6.3.5.5). Catalysed by carbamoyl-phosphate synthase large subunit: CEP67_00705; carbamoyl-phosphate synthase small subunit: CEP67_00700.
(2) Carbamoyl phosphate <=> N-Carbamoyl-L-aspartate. Carbamoyl phosphate + L-Aspartate <=> Orthophosphate + N-Carbamoyl-L-aspartate (R01397, EC 2.1.3.2). Catalysed by aspartate carbamoyltransferase catalytic subunit: CEP67_00690.
(3) N-Carbamoyl-L-aspartate <=> (S)-Dihydroorotate. (S)-Dihydroorotate + H2O <=> N-Carbamoyl-L-aspartate (R01993, EC 3.5.2.3). Catalysed by dihydroorotase: CEP67_00695.
(4) (S)-Dihydroorotate <=> Orotate. (S)-Dihydroorotate + Fumarate <=> Orotate + Succinate (R01867, EC 1.3.98.1). Catalysed by dihydroorotate dehydrogenase (fumarate): CEP67_06915.
(5) Orotate + 5-Phospho-alpha-D-ribose 1-diphosphate <=> Orotidine 5'-phosphate. Orotidine 5'-phosphate + Diphosphate <=> Orotate + 5-Phospho-alpha-D-ribose 1-diphosphate (R01870, EC 2.4.2.10). Catalysed by orotate phosphoribosyltransferase: CEP67_00715.
(6) Orotidine 5'-phosphate <=> UMP. Orotidine 5'-phosphate <=> UMP + CO2 (R00965, EC 4.1.1.23). Catalysed by orotidine-5'-phosphate decarboxylase: CEP67_00710.

## C5 isoprenoid biosynthesis, mevalonate pathway (module M00095, partly present)
(1) Acetyl-CoA <=> Acetoacetyl-CoA. 2 Acetyl-CoA <=> CoA + Acetoacetyl-CoA (R00238, EC 2.3.1.9). Catalysed by acetyl-CoA C-acetyltransferase: CEP67_06615, CEP67_09880.
(2) Acetoacetyl-CoA + Acetyl-CoA <=> (S)-3-Hydroxy-3-methylglutaryl-CoA. (S)-3-Hydroxy-3-methylglutaryl-CoA + CoA <=> Acetyl-CoA + H2O + Acetoacetyl-CoA (R01978, EC 2.3.3.10). Catalysed by hydroxymethylglutaryl-CoA synthase: CEP67_06620.
(3) (S)-3-Hydroxy-3-methylglutaryl-CoA <=> (R)-Mevalonate. Reaction R02082. No gene is listed for this step.
(4) (R)-Mevalonate <=> (R)-5-Phosphomevalonate. ATP + (R)-Mevalonate <=> ADP + (R)-5-Phosphomevalonate (R02245, EC 2.7.1.36). Catalysed by mevalonate kinase: mvk (CEP67_09955).
(5) (R)-5-Phosphomevalonate <=> (R)-5-Diphosphomevalonate. ATP + (R)-5-Phosphomevalonate <=> ADP + (R)-5-Diphosphomevalonate (R03245, EC 2.7.4.2). Catalysed by phosphomevalonate kinase: CEP67_09965.
(6) (R)-5-Diphosphomevalonate <=> Isopentenyl diphosphate. ATP + (R)-5-Diphosphomevalonate <=> ADP + Orthophosphate + Isopentenyl diphosphate + CO2 (R01121, EC 4.1.1.33). Catalysed by diphosphomevalonate decarboxylase: mvaD (CEP67_09960).
(7) Isopentenyl diphosphate <=> Dimethylallyl diphosphate (R01123, EC 5.3.3.2). Catalysed by isopentenyl-diphosphate Delta-isomerase: CEP67_05630.

## Methylcitrate cycle (module M00982, partly present)
(1) Oxaloacetate + Propanoyl-CoA <=> 2-Methylcitrate. 2-Methylcitrate + CoA <=> Propanoyl-CoA + Oxaloacetate + H2O (R00931, EC 2.3.3.5). Catalysed by 2-methylcitrate synthase: CEP67_02935.
(2) 2-Methylcitrate <=> 2-Methyl-trans-aconitate. Reaction R11263. No gene is listed for this step.
(3) 2-Methyl-trans-aconitate <=> (Z)-But-2-ene-1,2,3-tricarboxylate. Reaction R11264. No gene is listed for this step.
(4) (Z)-But-2-ene-1,2,3-tricarboxylate <=> (2S,3R)-3-Hydroxybutane-1,2,3-tricarboxylate. (2S,3R)-3-Hydroxybutane-1,2,3-tricarboxylate <=> (Z)-But-2-ene-1,2,3-tricarboxylate + H2O (R04425, EC 4.2.1.99). Catalysed by aconitate hydratase A / 2-methylisocitrate dehydratase: acnA.
(5) (2S,3R)-3-Hydroxybutane-1,2,3-tricarboxylate <=> Succinate. Reaction R00409. No gene is listed for this step.
(6) Succinate <=> Fumarate. Reaction R02164 (CEP67_00540, CEP67_00545, CEP67_00535), as in step 8 of module M00009.
(7) Fumarate <=> (S)-Malate. Reaction R01082 (fumC), as in step 9 of module M00009.
(8) (S)-Malate <=> Oxaloacetate. Reaction R00342 (mdh), as in step 10 of module M00009. Alternatively: Reaction R00361 (mqo), as in step 10 of module M00009.

## Tryptophan biosynthesis, chorismate => tryptophan (module M00023, partly present)
(1) Chorismate <=> Anthranilate. Chorismate + Ammonia <=> Anthranilate + Pyruvate + H2O (R00985, EC 4.1.3.27). Catalysed by anthranilate synthase component I: CEP67_01460; anthranilate synthase component II: CEP67_01465. Alternatively: Chorismate + L-Glutamine <=> Anthranilate + Pyruvate + L-Glutamate (R00986, EC 4.1.3.27). Catalysed by anthranilate synthase component I: CEP67_01460; anthranilate synthase component II: CEP67_01465.
(2) Anthranilate <=> N-(5-Phospho-D-ribosyl)anthranilate. Reaction R01073. No gene is listed for this step.
(3) N-(5-Phospho-D-ribosyl)anthranilate <=> 1-(2-Carboxyphenylamino)-1-deoxy-D-ribulose 5-phosphate (R03509, EC 5.3.1.24). Catalysed by phosphoribosylanthranilate isomerase: CEP67_01480.
(4) 1-(2-Carboxyphenylamino)-1-deoxy-D-ribulose 5-phosphate <=> Indoleglycerol phosphate. 1-(2-Carboxyphenylamino)-1-deoxy-D-ribulose 5-phosphate <=> Indoleglycerol phosphate + CO2 + H2O (R03508, EC 4.1.1.48). Catalysed by indole-3-glycerol phosphate synthase: CEP67_01475.
(5) Indoleglycerol phosphate <=> L-Tryptophan. L-Serine + Indoleglycerol phosphate <=> L-Tryptophan + D-Glyceraldehyde 3-phosphate + H2O (R02722, EC 4.2.1.20). Catalysed by tryptophan synthase alpha chain: CEP67_01490; tryptophan synthase beta chain: trpB (CEP67_01485).

## Staphyloxanthin biosynthesis, bacteria, farnesyl-PP => staphyloxanthin (module M01038, partly present)
(1) trans,trans-Farnesyl diphosphate <=> Presqualene diphosphate. 2 trans,trans-Farnesyl diphosphate <=> Diphosphate + Presqualene diphosphate (R00702, EC 2.5.1.96). Catalysed by 4,4'-diapophytoene synthase: CEP67_08110.
(2) Presqualene diphosphate <=> 4,4'-Diapophytoene. Presqualene diphosphate <=> 4,4'-Diapophytoene + Diphosphate (R09793, EC 2.5.1.96). Catalysed by 4,4'-diapophytoene synthase: CEP67_08110.
(3) 4,4'-Diapophytoene <=> 4,4'-Diaponeurosporene. Reaction R07653. No gene is listed for this step.
(4) 4,4'-Diaponeurosporene <=> 4,4'-Diaponeurosporen-4-al. 4,4'-Diaponeurosporene + 2 Reduced acceptor + 2 Oxygen <=> 4,4'-Diaponeurosporen-4-al + 2 Acceptor + 3 H2O (R09727, EC 1.14.99.44). Catalysed by diapolycopene oxygenase: CEP67_08105.
(5) 4,4'-Diaponeurosporen-4-al <=> 4,4'-Diaponeurosporenic acid. 4,4'-Diaponeurosporen-4-al + Reduced acceptor + Oxygen <=> 4,4'-Diaponeurosporenic acid + Acceptor + H2O (R09728, EC 1.2.99.-). Catalysed by 4,4'-diapolycopenoate synthase / 4,4'-diaponeurosporenal dehydrogenase: CEP67_04025; diapolycopene oxygenase: CEP67_08105.
(6) 4,4'-Diaponeurosporenic acid <=> Glucosyl-4,4'-diaponeurosporenoate (R07655, EC 2.4.1.-). Catalysed by 4,4'-diaponeurosporenoate glycosyltransferase: CEP67_08100.
(7) Glucosyl-4,4'-diaponeurosporenoate <=> Staphyloxanthin (R07656, EC 2.3.1.-). Catalysed by glycosyl-4,4'-diaponeurosporenoate acyltransferase: CEP67_08120.
